One subsystem of 2702.439 (emmamglass/bacterialvaginosis_interactions), a genome-scale metabolic model of Gardnerella vaginalis: 4 reactions and 6 genes.
The model file names no subsystems; reactions are grouped by the subsystem or pathway that their identifiers have in BiGG, VMH, KEGG or MetaCyc, so a group may be only a fragment of its pathway.
Gene identifiers with a prefix, such as gvh:HMPREF9231_1385, appear to be sequence matches in KEGG and can belong to other species.

reaction | equation | compartment | EC | gene rule | PMID
R06099 | LacCer + H2O <-> alpha-D-Galactose + Glucocerebroside | cytosol | 3.2.1.23 | gvh:HMPREF9231_1385 or tit:Thit_0052 or lrs:PX52LOC_03356 or alus:STSP2_02529 | -
Sulfatide sulfohydrolase | Sulfatide + H2O <-> Sulfate + H+ + Cerebroside | cytosol | 3.1.6.1, 3.1.6.8 | vir:X953_15095 | -
Acylneuraminyl hydrolase | Cerebroside + 5-acetamido-3,5-dideoxy-D-glycero-beta-D-galacto-non-2-ulopyranosonate <-> GM4 + H2O | cytosol | 3.2.1.18 | gvh:HMPREF9231_0063 | -
3-oxosphinganine synthetase | L-Serine + H+ + Palmitoyl-CoA <-> 3-Dehydrosphinganine + CoA + CO2 | cytosol | 2.3.1.50 | - | -

Genes: gvh:HMPREF9231_1385, tit:Thit_0052, lrs:PX52LOC_03356, alus:STSP2_02529, gvh:HMPREF9231_0063, vir:X953_15095

Subsystem: Sphingolipid metabolism